Cardiolipin Biosynthesis CL(14:1(9Z)/14:1(9Z)/16:1(11Z)/26:0) (SMP0009763, PW010621)

Organism: Saccharomyces cerevisiae
Category: Metabolic

Summary
The biosynthesis of cardiolipin (CL) begins in the endoplasmic reticulum. Glycerone phosphate interacts with an NADPH resulting in the release of NADP and glycerol 3-phosphate. Glycerol 3-phosphate reacts with glycerol-3-phosphate O-acyltransferase resulting in the release of 1-acyl-sn-glycerol 3-phosphate (lysophosphatidic acid or LysoPA). The resulting compound reacts with an acyl-CoA via lysophosphatidate acyltransferase, resulting in the release of a phosphatidic acid (PA or 1,2-diacyl-sn-glycerol 3-phosphate). Phosphatidic acid is transported to the mitochondrial outer membrane. Once in, it gets transported into the mitochondrial inner membrane. The phosphatidic acid reacts with cytidine triphosphate through a phosphatidate cytidyltransferase resulting in the release of a CDP-diacylglycerol (CDP-DG). The resulting compound reacts with a glycerol 3-phosphate through a CDP-diacylglycerol-glycerol-3-phosphate 3-phosphatidyltransferase resulting in the release of cytidine monophosphate and phosphatidylglycerophosphate (PGP). PGP reacts with phosphatidylglycerophosphatase GEP4 resulting in the release of phosphatidylglycerol (PG). PG reacts with a CDP-DG through a cardiolipin synthase resulting in the release of CL and cytidine monophosphate. Cardiolipin remodelling begins with the removal of an acyl chain to form 1-monolysocardiolipin (1-MLCL) via the lipase Cld1p. This is followed by the enzyme Taz1p transferring an acyl chain from a phospholipid (e.g. phosphatidylcholine) to reform cardiolipin.

Steps
1. Hydrogen Ion + Glycerone phosphate + NADPH => NADP + Glycerol 3-phosphate
2. (2E)-Hexadecenoyl-CoA + Glycerol 3-phosphate => Coenzyme A + 1-palmitoylglycerol 3-phosphate; enzyme: Glycerol-3-phosphate O-acyltransferase (GPT2, SCT1)
3. Palmityl-CoA + 1-palmitoylglycerol 3-phosphate => Coenzyme A + PA(14:1(9Z)/14:1(9Z)); enzyme: oleoyl-CoA: lysophosphatidate acyltransferase (LOA1, ALE1, TGL4, SLC1, TGL5)
4. Transport: PA(14:1(9Z)/14:1(9Z)) [Mitochondrial Outer Membrane] => PA(14:1(9Z)/14:1(9Z)) [Inner Membrane]; transporter: Ups1/Mdm35p heterodimer (UPS1, MDM35)
5. Transport: PA(14:1(9Z)/14:1(9Z)) [Endoplasmic Reticulum] => PA(14:1(9Z)/14:1(9Z)) [Mitochondrial Outer Membrane]; transporter: ERMES COMPLEX (MMM1, MDM12, MDM10, MDM34)
6. Cytidine triphosphate + Hydrogen Ion + PA(14:1(9Z)/14:1(9Z)) => CDP-DG(14:1(9Z)/14:1(9Z)) + Pyrophosphate; enzyme: Phosphatidate cytidylyltransferase (CDS1, TAM41); EC 2.7.7.41
7. CDP-DG(14:1(9Z)/14:1(9Z)) + Glycerol 3-phosphate => Cytidine monophosphate + PGP(16:0/16:0) + Hydrogen Ion; enzyme: CDP-diacylglycerol--glycerol-3-phosphate 3-phosphatidyltransferase (PGS1); EC 2.7.8.5
8. Water + PGP(16:0/16:0) => PG(16:0/16:0) + Phosphate; enzyme: Phosphatidylglycerophosphatase GEP4, mitochondrial (GEP4); EC 3.1.3.27
9. PG(16:0/16:0) + CDP-DG(16:1(11Z)/26:0) => Cytidine monophosphate + CL(14:1(9Z)/14:1(9Z)/16:1(11Z)/26:0) + Hydrogen Ion; enzyme: Cardiolipin synthase (CMP-forming) (CRD1); EC 2.7.8.41
10. CL(14:1(9Z)/14:1(9Z)/16:1(11Z)/26:0) => CL(14:1(9Z)/14:1(9Z)/16:1(11Z)/26:0) (the change is not specified)
11. CL(14:1(9Z)/14:1(9Z)/16:1(11Z)/26:0) => 1-MLCL(0:0/16:0/16:0/16:0); enzyme: lipase Cldp1 (CENPK1137D_3078)
12. 1-MLCL(0:0/16:0/16:0/16:0) => 2-MLCL(16:0/16:0/16:0/0:0)
13. 2-MLCL(16:0/16:0/16:0/0:0) => 2-MLCL(16:0/16:0/16:0/0:0) (the change is not specified)
14. 2-MLCL(16:0/16:0/16:0/0:0) => CL(14:1(9Z)/14:1(9Z)/16:1(11Z)/26:0); enzyme: transacylase Taz1p (CENPK1137D_1833)

Proteins
Glycerol-3-phosphate O-acyltransferase 2 (GPT2, P36148); Glycerol-3-phosphate O-acyltransferase 1 (SCT1, P32784); acyl-CoA:lyso-phospholipid acyltransferase (ALE1, Q08548); Probable 1-acyl-sn-glycerol-3-phosphate acyltransferase (SLC1, P33333); Lipase 4 (TGL4, P36165); Lysophosphatidic acid:oleoyl-CoA acyltransferase 1 (LOA1, Q06508); Lipase 5 (TGL5, Q12043); CDP-diacylglycerol--glycerol-3-phosphate 3-phosphatidyltransferase (PGS1, P25578); Phosphatidate cytidylyltransferase, mitochondrial (TAM41, P53230); Phosphatidylglycerophosphatase GEP4, mitochondrial (GEP4, P38812); Protein UPS1, mitochondrial (UPS1, Q05776); Mitochondrial distribution and morphology protein 34 (MDM34, P53083); Phosphatidate cytidylyltransferase (CDS1, P38221); Mitochondrial distribution and morphology protein 35 (MDM35, O60200); Maintenance of mitochondrial morphology protein 1 (MMM1, P41800); Mitochondrial distribution and morphology protein 10 (MDM10, P18409); Mitochondrial distribution and morphology protein 12 (MDM12, Q92328); Cardiolipin synthase (CMP-forming) (CRD1, Q07560); lipase Cldp1 (CENPK1137D_3078, N1P9W4); transacylase Taz1p (CENPK1137D_1833, N1NWI7)

Metabolites
(2E)-Hexadecenoyl-CoA; 1-MLCL(0:0/16:0/16:0/16:0); 1-palmitoylglycerol 3-phosphate; 2-MLCL(16:0/16:0/16:0/0:0); CDP-DG(14:1(9Z)/14:1(9Z)); CDP-DG(16:1(11Z)/26:0); CL(14:1(9Z)/14:1(9Z)/16:1(11Z)/26:0); Coenzyme A; Cytidine monophosphate; Cytidine triphosphate; Glycerol 3-phosphate; Glycerone phosphate; Hydrogen Ion; NADP; NADPH; PA(14:1(9Z)/14:1(9Z)); PG(16:0/16:0); PGP(16:0/16:0); Palmityl-CoA; Phosphate; Pyrophosphate; Water